ModelinRefCondition_ump (SystemsBioinformatics/cbmpy): Transport
Organism: an organism or community that the file does not name
35 reactions.
The model file names no subsystems; reactions are grouped by the subsystem or pathway that their identifiers have in BiGG, VMH, KEGG or MetaCyc, so a group may be only a fragment of its pathway.

1. ETOHtpp
   Ethanol [periplasm] ⇌ Ethanol [cytosol]

2. D-fructose transport in via proton symport (periplasm) (FRUt3)
   H+ [periplasm] + D-Fructose [periplasm] → H+ [cytosol] + D-Fructose [cytosol]

3. sucrose ABC transporter (periplasm) (SUCRabcpp_syn)
   ATP [cytosol] + H2O [cytosol] + Sucrose [periplasm] → ADP [cytosol] + H+ [cytosol] + Phosphate [cytosol] + Sucrose [cytosol]

4. pyruvate transport via diffusion (periplasm to cytosol) (PYRtpp)
   H+ [periplasm] + Pyruvate [periplasm] ⇌ H+ [cytosol] + Pyruvate [cytosol]

5. spermidine transport in via proton symport (SPMDt2pp)
   H+ [periplasm] + Spermidine [periplasm] → H+ [cytosol] + Spermidine [cytosol]

6. alpha-ketoglutarate transport via diffusion (periplasm to cytosol) (AKGtpp)
   H+ [periplasm] + 2-Oxoglutarate [periplasm] ⇌ H+ [cytosol] + 2-Oxoglutarate [cytosol]

7. Cobalt (Co+2) ABC transporter (periplasm) (COBALT2abcpp_syn)
   ATP [cytosol] + H2O [cytosol] + Co2+ [periplasm] → ADP [cytosol] + H+ [cytosol] + Phosphate [cytosol] + Co2+ [cytosol]

8. ARGDH
   H2O [cytosol] + L-Arginine [cytosol] + Flavin adenine dinucleotide oxidized [cytosol] → Ammonium [cytosol] + 5-Guanidino-2-oxopentanoate [cytosol] + FADH2 [extracellular space]

9. Photon transport ext (PHOtex)
   Photon [extracellular space] ⇌ Photon [periplasm]

10. Photon transport pp (PHOtpp)
   Photon [periplasm] ⇌ Photon [cytosol]

11. Copper (Cu+2) ABC transporter (periplasm) (CU2abcpp_syn)
   ATP [cytosol] + H2O [cytosol] + Cu2+ [periplasm] → ADP [cytosol] + H+ [cytosol] + Phosphate [cytosol] + Cu2+ [cytosol]

12. Copper (Cu+2) ABC transporter (periplasm) (CU2abcu_syn), EC 3.6.3, 3.6.3.4
   ATP [cytosol] + H2O [cytosol] + Cu2+ [cytosol] → ADP [cytosol] + H+ [cytosol] + Phosphate [cytosol] + Cu2+ [thylakoid lumen]

13. Active co2 transporter facilitator (tilacoide) (NDH1_3u)
   3 H+ [cytosol] + H2O [cytosol] + Nicotinamide adenine dinucleotide phosphate - reduced [cytosol] + Plastoquinone [thylakoid lumen] + CO2 [periplasm] → Nicotinamide adenine dinucleotide phosphate [cytosol] + Bicarbonate [cytosol] + 3 H+ [thylakoid lumen] + Plastoquinol [thylakoid lumen]

14. succinate transport via diffusion (periplasm to cytosol) (SUCCtpp)
   H+ [periplasm] + Succinate [periplasm] ⇌ H+ [cytosol] + Succinate [cytosol]

15. SUCD2pp
   Plastoquinone [periplasm] + FADH2 [extracellular space] → Plastoquinol [periplasm] + Flavin adenine dinucleotide oxidized [cytosol]

16. glycine transport via ABC system (GLYabcpp)
   ATP [cytosol] + H2O [cytosol] + Glycine [periplasm] → ADP [cytosol] + H+ [cytosol] + Phosphate [cytosol] + Glycine [cytosol]

17. Glucosylglycerol transport via diffusion (extracellular to periplasm) (GLCGLYCtex)
   2-(beta-D-Glucosyl)-sn-glycerol [extracellular space] ⇌ 2-(beta-D-Glucosyl)-sn-glycerol [periplasm]

18. Glucosylglycerol ABC transporter (periplasm) (GLCGLYCabcpp_syn)
   ATP [cytosol] + H2O [cytosol] + 2-(beta-D-Glucosyl)-sn-glycerol [periplasm] → ADP [cytosol] + H+ [cytosol] + Phosphate [cytosol] + 2-(beta-D-Glucosyl)-sn-glycerol [cytosol]

19. pyruvate transport via diffusion (periplasm to cytosol) (CITtpp)
   H+ [periplasm] + Citrate [periplasm] ⇌ H+ [cytosol] + Citrate [cytosol]

20. SUCD2u
   Plastoquinone [thylakoid lumen] + FADH2 [extracellular space] → Plastoquinol [thylakoid lumen] + Flavin adenine dinucleotide oxidized [cytosol]

21. Ni (Ni+2) transport via diffusion (extracellular to periplasm) (Ni2tex)
   nickel [extracellular space] ⇌ nickel [periplasm]

22. Nickle (Ni+2) ABC transporter (periplasm) (NI2abcpp_syn)
   ATP [cytosol] + H2O [cytosol] + nickel [periplasm] → ADP [cytosol] + H+ [cytosol] + Phosphate [cytosol] + nickel [cytosol]

23. L-serine transport via ABC system (periplasm) (SERabcpp)
   ATP [cytosol] + H2O [cytosol] + L-Serine [periplasm] → ADP [cytosol] + H+ [cytosol] + Phosphate [cytosol] + L-Serine [cytosol]

24. NDH2_pp
   H+ [cytosol] + Nicotinamide adenine dinucleotide - reduced [cytosol] + Plastoquinone [periplasm] → Nicotinamide adenine dinucleotide [cytosol] + Plastoquinol [periplasm]

25. Malate transport via diffusion (periplasm to cytosol) (MALtpp)
   H+ [periplasm] + L-Malate [periplasm] ⇌ H+ [cytosol] + L-Malate [cytosol]

26. Potasium transport via diffusion (extracellular to periplasm) (Kex)
   potassium [extracellular space] ⇌ potassium [periplasm]

27. Potasium ireversible transport (periplasm) (Ktpp)
   H+ [periplasm] + potassium [periplasm] → H+ [cytosol] + potassium [cytosol]

28. TRAP system glutamate simport (periplasm) (GLUttrappp)
   H+ [periplasm] + L-Glutamate [periplasm] → H+ [cytosol] + L-Glutamate [cytosol]

29. fumarate transport via diffusion (periplasm to cytosol) (FUMtpp)
   H+ [periplasm] + Fumarate [periplasm] ⇌ H+ [cytosol] + Fumarate [cytosol]

30. Active co2 transporter facilitator (periplasm) (NDH1_4pp)
   3 H+ [cytosol] + H2O [cytosol] + Nicotinamide adenine dinucleotide phosphate - reduced [cytosol] + Plastoquinone [periplasm] + CO2 [periplasm] → Nicotinamide adenine dinucleotide phosphate [cytosol] + Bicarbonate [cytosol] + 3 H+ [periplasm] + Plastoquinol [periplasm]

31. O2 transport (diffusion), pp (O2tc)
   O2 [periplasm] ⇌ O2 [cytosol]

32. BiomassPept
   Peptidoglycan subunit of Synechocystis sp. PCC8603 [periplasm] + 0.83 ATP [cytosol] + 0.83 H2O [cytosol] → 0.83 ADP [cytosol] + 0.83 Phosphate [cytosol] + 0.83 H+ [cytosol] + Biomass Peptidoglycan [periplasm]

33. 23DBtex
   butane-2,3-diol [extracellular space] ⇌ butane-2,3-diol [periplasm]

34. 23DBtpp
   butane-2,3-diol [periplasm] ⇌ butane-2,3-diol [cytosol]

35. iron (III) transport via ABC system (FE3abc), EC 3.6.3.30
   ATP [cytosol] + H2O [cytosol] + Fe3+ [periplasm] → ADP [cytosol] + H+ [cytosol] + Phosphate [cytosol] + Fe3+ [cytosol]